Valine, leucine and isoleucine degradation in an organism or community that the file does not name
Subsystem of target_model_Cluster25_nrps_ladderane_arylpolyene (kaist-sbml/gem), a genome-scale metabolic model of an organism or community that the file does not name. It holds 4 reactions and 7 genes.

1. (2S,3S)-3-Hydroxy-2-methylbutanoyl-CoA hydro-liase
   trans-2-Methylbut-2-enoyl-CoA + H2O <-> (S)-3-Hydroxy-2-methylbutyryl-CoA  (cytoplasm)
   Genes: SAP1_RS07250 or SAP1_RS12150 or SAP1_RS37175 or SAP1_RS06730 or SAP1_RS32015 or SAP1_RS04095

2. (S)-3-Hydroxyisobutyryl-CoA hydro-lyase
   H2O + 2-Methylprop-2-enoyl-CoA <-> (S)-3-Hydroxyisobutyryl-CoA  (cytoplasm)
   Genes: SAP1_RS07250 or SAP1_RS12150 or SAP1_RS37175 or SAP1_RS06730 or SAP1_RS32015 or SAP1_RS04095

3. 3-hydroxyisovaleryl-CoA hydro-lyase
   H2O + 3-Methylbut-2-enoyl-CoA <-> 3-Hydroxyisovaleryl-CoA  (cytoplasm)
   Genes: SAP1_RS07250 or SAP1_RS12150 or SAP1_RS37175 or SAP1_RS06730 or SAP1_RS32015 or SAP1_RS04095

4. acetyl-CoA:propanoyl-CoA 2-C-acetyltransferase;
   2-Methyl-3-acetoacetyl-CoA + Coenzyme A <-> Propanoyl-CoA + Acetyl-CoA  (cytoplasm)
   Genes: SAP1_RS06715